Nostoc-punctiforme (paromita98/RECONSTRUCTION-OF-GENOME-SCALE-METABOLIC-MODEL): acrylonitrile degradation I
Organism: Nostoc punctiforme
7 reactions and 1 gene.

reaction | equation | compartment | EC | gene rule | PMID
Acetamide amidohydrolase | H2O + Acetamide → NH3 + Acetate | cytosol | 3.5.1.4 | NC_010628_1_2780117_2781472 | -
2-phenylacetamide amidohydrolase | H2O + H+ + 2-Phenylacetamide → NH3 + PACT | cytosol | 3.5.1.4 | NC_010628_1_2780117_2781472 | -
Indole-3-acetamide amidohydrolase | H2O + Indole-3-acetamide → NH3 + Indoleacetate | cytosol | 3.5.1.4 | NC_010628_1_2780117_2781472 | -
4-Guanidinobutanamide amidohydrolase | H2O + 4-Guanidinobutanamide → NH3 + 4-Guanidinobutanoate | cytosol | 3.5.1.4 | NC_010628_1_2780117_2781472 | -
AMID5 | H2O + Acrylamide → NH3 + Acrylate | cytosol | 3.5.1.4 | NC_010628_1_2780117_2781472 | -
Acylamide aminohydrolase | H2O + Benzamide → NH3 + Benzoate | cytosol | 3.5.1.4 | NC_010628_1_2780117_2781472 | -
Monocarboxylic acid amide amidohydrolase | H2O + Monocarboxylic acid amide → NH3 + Carboxylic acid | cytosol | 3.5.1.4 | NC_010628_1_2780117_2781472 | -